One subsystem of Path2Models BMID000000141235, a genome-scale metabolic model of Trichodesmium erythraeum (strain IMS101): 16 reactions and 27 genes.
The model assigns no subsystems; reactions are grouped by the KEGG pathway of their KEGG reaction, so a group may be only a fragment of its pathway. Arrows are two-way because the pipeline did not curate directions.

1. D-fructose-1,6-bisphosphate D-glyceraldehyde-3-phosphate-lyase (glycerone-phosphate-forming), EC 4.1.2.13
   D-fructofuranose 1,6-bisphosphate(4-) <-> D-glyceraldehyde 3-phosphate + glycerone phosphate  (intracellular)
   Genes: Tery_1687 or Tery_4099 or MetaCyc_GJDR_1698_MONOMER or MetaCyc_GJDR_4141_MONOMER

2. D-glyceraldehyde-3-phosphate aldose-ketose-isomerase, EC 5.3.1.1
   glycerone phosphate <-> D-glyceraldehyde 3-phosphate  (intracellular)
   Genes: Tery_1380 or MetaCyc_GJDR_1388_MONOMER

3. D-Fructose 1-phosphate D-glyceraldehyde-3-phosphate-lyase, EC 4.1.2.13
   D-glyceraldehyde + glycerone phosphate <-> D-fructofuranose 1-phosphate(2-)  (intracellular)
   Genes: Tery_1687 or Tery_4099 or MetaCyc_GJDR_1698_MONOMER or MetaCyc_GJDR_4141_MONOMER

4. ATP:D-fructose-1-phosphate 6-phosphotransferase, EC 2.7.1.56
   H(+) + D-fructofuranose 1,6-bisphosphate(4-) + ADP <-> ATP + D-fructofuranose 1-phosphate(2-)  (intracellular)
   Genes: MetaCyc_GJDR_3472_MONOMER

5. D-Fructose-1,6-bisphosphate 1-phosphohydrolase, EC 3.1.3.11
   H2O + D-fructofuranose 1,6-bisphosphate(4-) <-> beta-D-fructofuranose 6-phosphate(2-) + phosphate  (intracellular)
   Genes: Tery_0682 or Tery_0948 or MetaCyc_GJDR_688_MONOMER or MetaCyc_GJDR_955_MONOMER

6. ATP:D-fructose 6-phosphotransferase, EC 2.7.1.1, 2.7.1.4
   H(+) + ADP + beta-D-fructofuranose 6-phosphate(2-) <-> beta-D-fructofuranose + ATP  (intracellular)
   Genes: Tery_2734

7. D-mannose-6-phosphate aldose-ketose-isomerase, EC 5.3.1.8
   beta-D-fructofuranose 6-phosphate(2-) <-> D-mannopyranose 6-phosphate(2-)  (intracellular)
   Genes: Tery_0471 or MetaCyc_GJDR_4807_MONOMER or MetaCyc_GJDR_476_MONOMER

8. D-mannose 6-phosphate 1,6-phosphomutase, EC 5.4.2.8
   alpha-D-mannose 1-phosphate(2-) <-> D-mannopyranose 6-phosphate(2-)  (intracellular)
   Genes: Tery_3188 or MetaCyc_GJDR_1102_MONOMER

9. ATP:D-fructose-6-phosphate 1-phosphotransferase, EC 2.7.1.11
   H(+) + D-fructofuranose 1,6-bisphosphate(4-) + ADP <-> ATP + beta-D-fructofuranose 6-phosphate(2-)  (intracellular)
   Genes: Tery_0682 or Tery_0948 or MetaCyc_GJDR_3472_MONOMER

10. diphosphate:D-fructose-6-phosphate 1-phosphotransferase, EC 2.7.1.90
   H(+) + D-fructofuranose 1,6-bisphosphate(4-) + phosphate <-> diphosphate(3-) + beta-D-fructofuranose 6-phosphate(2-)  (intracellular)
   Genes: Tery_0682 or Tery_0948

11. GTP:alpha-D-mannose-1-phosphate guanylyltransferase, EC 2.7.7.13
   H(+) + GTP + alpha-D-mannose 1-phosphate(2-) <-> diphosphate(3-) + GDP-alpha-D-mannose  (intracellular)
   Genes: Tery_1143 or Tery_1856 or Tery_3188 or MetaCyc_GJDR_1868_MONOMER

12. GDP-mannose 4,6-hydro-lyase (GDP-4-dehydro-6-deoxy-D-mannose-forming), EC 4.2.1.47
   H2O + GDP-4-dehydro-6-deoxy-alpha-D-mannose(2-) <-> GDP-alpha-D-mannose  (intracellular)
   Genes: Tery_0490 or Tery_2945 or MetaCyc_GJDR_495_MONOMER

13. GDP-D-mannose:NAD+ 6-oxidoreductase, EC 1.1.1.132
   H2O + 2 NAD(+) + GDP-alpha-D-mannose <-> 3 H(+) + 2 NADH(2-) + GDP-D-mannuronate  (intracellular)
   Genes: Tery_2263 or MetaCyc_GJDR_2289_MONOMER or MetaCyc_GJDR_2285_MONOMER

14. GDP:D-mannose-1-phosphate guanylyltransferase, EC 2.7.7.22
   H(+) + GDP-alpha-D-mannose + phosphate <-> H(+) + GDP(2-) + alpha-D-mannose 1-phosphate(2-)  (intracellular)
   Genes: Tery_1143 or Tery_1856 or Tery_3188 or MetaCyc_GJDR_1868_MONOMER

15. GDP-L-fucose:NADP+ 4-oxidoreductase (3,5-epimerizing), EC 1.1.1.271
   H(+) + GDP-4-dehydro-6-deoxy-alpha-D-mannose(2-) + NADPH <-> GDP-beta-L-fucose(2-) + NADP(+)  (intracellular)
   Genes: Tery_0491

16. R02438
   L-rhamnofuranose <-> L-rhamnopyranose  (intracellular)

Subsystem: Fructose and mannose metabolism